Cardiolipin Biosynthesis CL(8:0/11:0/14:0/i-16:0) (SMP0304578)

Organism: Mus musculus
Category: Metabolite Pathway / Metabolic

Reactions among these elements:
1. Dihydroxyacetone phosphate + NADH => Glycerol 3-phosphate + NAD; catalysed by Glycerol-3-phosphate dehydrogenase [NAD(+)], cytoplasmic (Gpd1)
2. Octanoyl-CoA + Glycerol 3-phosphate => Coenzyme A + LysoPA(8:0/0:0); catalysed by Glycerol-3-phosphate acyltransferase (Gpam)

Proteins:
Glycerol-3-phosphate dehydrogenase [NAD(+)], cytoplasmic (Gpd1, P13707); Glycerol-3-phosphate dehydrogenase [NAD(+)], cytoplasmic (Gpd1, Q5DTS5); 1-Acyl-sn-glycerol-3-phosphate acyltransferase epsilon (Agpat5, Q9D1E8); 1-acyl-sn-glycerol-3-phosphate acyltransferase epsilon (Agpat5, Q8CGN6); Phosphatidate cytidylyltransferase 2 (Cds2, Q99L43); Phosphatidate cytidylyltransferase 2 (Cds2, Q6NSU1); CDP-diacylglycerol--glycerol-3-phosphate 3-phosphatidyltransferase, mitochondrial (Pgs1, Q8BHF7); CDP-diacylglycerol--glycerol-3-phosphate 3-phosphatidyltransferase, mitochondrial (Pgs1, Q8R4R7); Phosphatidylglycerophosphatase and protein-tyrosine phosphatase 1 (Ptpmt1, Q66GT5); Phosphatidylglycerophosphatase and protein-tyrosine phosphatase 1 (Ptpmt1, Q9D622); Glycerol-3-phosphate acyltransferase; Cardiolipin synthase

Genes in the diagram:
Gpam, Crls1

Metabolites:
Coenzyme A; Cytidine monophosphate; Cytidine triphosphate; Dihydroxyacetone phosphate; Glycerol 3-phosphate; Hydrogen Ion; LysoPA(8:0/0:0); NAD; NADH; Octanoyl-CoA; PG(16:0/16:0); Phosphate; Pyrophosphate; Undecanoyl-CoA; Water

Summary:
Cardiolipin (CL) is an important component of the inner mitochondrial membrane where it constitutes about 20% of the total lipid composition. It is essential for the optimal function of numerous enzymes that are involved in mitochondrial energy metabolism (Wikipedia). Cardiolipin biosynthesis occurs mainly in the mitochondria, but there also exists an alternative synthesis route for CDP-diacylglycerol that takes place in the endoplasmic reticulum. This second route may supplement this pathway. All membrane-localized enzymes are coloured dark green in the image. First, dihydroxyacetone phosphate (or glycerone phosphate) from glycolysis is used by the cytosolic enzyme glycerol-3-phosphate dehydrogenase [NAD(+)] to synthesize sn-glycerol 3-phosphate. Second, the mitochondrial outer membrane enzyme glycerol-3-phosphate acyltransferase esterifies an acyl-group to the sn-1 position of sn-glycerol 3-phosphate to form 1-acyl-sn-glycerol 3-phosphate (lysophosphatidic acid or LPA). Third, the enzyme 1-acyl-sn-glycerol-3-phosphate acyltransferase converts LPA into phosphatidic acid (PA or 1,2-diacyl-sn-glycerol 3-phosphate) by esterifying an acyl-group to the sn-2 position of the glycerol backbone. PA is then transferred to the inner mitochondrial membrane to continue cardiolipin synthesis. Fourth, magnesium-dependent phosphatidate cytidylyltransferase catalyzes the conversion of PA into CDP-diacylglycerol. Fifth, CDP-diacylglycerol--glycerol-3-phosphate 3-phosphatidyltransferase synthesizes phosphatidylglycerophosphate (PGP). Sixth, phosphatidylglycerophosphatase and protein-tyrosine phosphatase dephosphorylates PGP to form phosphatidylglycerol (PG). Last, cardiolipin synthase catalyzes the synthesis of cardiolipin by transferring a phosphatidyl group from a second CDP-diacylglycerol to PG. It requires a divalent metal cation cofactor.

References:
PMID 3027100, PMID 3755721, PMID 3015943, PMID 1721057, PMID 16682971, PMID 16141072